Pathway: Exopolysaccharide biosynthesis - Flagellimonas sp. MMG031
KEGG pathway fld00543
Organism: Flagellimonas sp. MMG031 (Prokaryotes > Bacteria > Bacteroidota > Flagellimonas)
Derived from the reference map by orthology, which does not show that the pathway is active here.
Only part of this genome's gene assignments is listed here.
Class: Metabolism > Glycan biosynthesis and metabolism

Extracellular polysaccharides or exopolysaccharides (EPS) are diverse macromolecules synthesized by microorganisms and secreted into the surrounding environment. Major parts of biofilms for bacterial communities are formed by exopolysaccharides, such as colonic acid, alginate, Psl polysaccharide, poly-N-acetyl-glucosamine and vibrio polysaccharide. Other examples of EPSs include amylovoran and stewartan in plant-pathogenic bacteria, as well as industrially used xanthan.

Genes
* epsC (ABNE31_11260): serine O-acetyltransferase [K00640; EC 2.3.1.30]
* ABNE31_02935: WecB/TagA/CpsF family glycosyltransferase [K02852; EC 2.4.1.180]
* ABNE31_13235: MBOAT family O-acyltransferase [K19294]
